One subsystem of NL_bin_38_pep (JianfengLiu1/Biohydrogen_GEMs_iMeta), a genome-scale metabolic model of an organism or community that the file does not name: 12 reactions and 8 genes.
The model file names no subsystems; reactions are grouped by the subsystem or pathway that their identifiers have in BiGG, VMH, KEGG or MetaCyc, so a group may be only a fragment of its pathway.

1. D-alanine-D-alanine ligase (reversible), EC 6.3.2.4
   2 D-Alanine + ATP ⇌ ADP + D-Alanyl-D-alanine + H+ + Phosphate  (cytosol)
   Genes: NL_bin_38_GM000486

2. UDP-N-acetylmuramoyl-L-alanyl-D-glutamyl-meso-2,6-diaminopimeloyl-D-alanyl-D-alanine synthetase, EC 6.3.2.10
   D-Alanyl-D-alanine + ATP + UDP-N-acetylmuramoyl-L-alanyl-D-gamma-glutamyl-meso-2,6-diaminopimelate → ADP + H+ + Phosphate + UDP-N-acetylmuramoyl-L-alanyl-D-glutamyl-meso-2,6-diaminopimeloyl-D-alanyl-D-alanine  (cytosol)

3. Phospho-N-acetylmuramoyl-pentapeptide-transferase (meso-2,6-diaminopimelate), EC 2.7.8.13
   Undecaprenyl phosphate + UDP-N-acetylmuramoyl-L-alanyl-D-glutamyl-meso-2,6-diaminopimeloyl-D-alanyl-D-alanine → Undecaprenyl-diphospho-N-acetylmuramoyl-L-alanyl-D-glutamyl-meso-2,6-diaminopimeloyl-D-alanyl-D-alanine + UMP  (cytosol)

4. UDP-N-acetylglucosamine-N-acetylmuramyl-(pentapeptide)pyrophosphoryl-undecaprenol N-acetylglucosamine transferase, EC 2.4.1.227
   UDP-N-acetyl-D-glucosamine + Undecaprenyl-diphospho-N-acetylmuramoyl-L-alanyl-D-glutamyl-meso-2,6-diaminopimeloyl-D-alanyl-D-alanine → H+ + Undecaprenyl-diphospho-N-acetylmuramoyl-(N-acetylglucosamine)-L-ala-D-glu-meso-2,6-diaminopimeloyl-D-ala-D-ala + UDP  (cytosol)
   Genes: NL_bin_38_GM000003

5. Glutamate racemase, EC 5.1.1.3
   D-Glutamate ⇌ L-Glutamate  (cytosol)
   Genes: NL_bin_38_GM000462 or NL_bin_38_GM000582

6. UDP-N-acetylglucosamine diphosphorylase, EC 2.7.7.23
   N-Acetyl-D-glucosamine 1-phosphate + H+ + UTP → Diphosphate + UDP-N-acetyl-D-glucosamine  (cytosol)

7. UDP-N-acetylenolpyruvoylglucosamine reductase, EC 1.3.1.98
   H+ + Nicotinamide adenine dinucleotide phosphate - reduced + UDP-N-acetyl-3-O-(1-carboxyvinyl)-D-glucosamine → Nicotinamide adenine dinucleotide phosphate + UDP-N-acetylmuramate  (cytosol)
   Genes: NL_bin_38_GM000481

8. UDP-N-acetylmuramoyl-L-alanine synthetase, EC 6.3.2.8
   L-Alanine + ATP + UDP-N-acetylmuramate → ADP + H+ + Phosphate + UDP-N-acetylmuramoyl-L-alanine  (cytosol)

9. UDP-N-acetylmuramoyl-L-alanyl-D-glutamate synthetase, EC 6.3.2.9
   ATP + D-Glutamate + UDP-N-acetylmuramoyl-L-alanine → ADP + H+ + Phosphate + UDP-N-acetylmuramoyl-L-alanyl-D-glutamate  (cytosol)
   Genes: NL_bin_38_GM001047

10. UDP-N-acetylmuramoyl-L-alanyl-D-glutamyl-meso-2,6-diaminopimelate synthetase, EC 6.3.2.13
   Meso-2,6-Diaminoheptanedioate + ATP + UDP-N-acetylmuramoyl-L-alanyl-D-glutamate → ADP + H+ + Phosphate + UDP-N-acetylmuramoyl-L-alanyl-D-gamma-glutamyl-meso-2,6-diaminopimelate  (cytosol)
   Genes: NL_bin_38_GM001046

11. Undecaprenyl-diphosphatase
   H2O + Undecaprenyl diphosphate → H+ + Phosphate + Undecaprenyl phosphate  (cytosol)
   Genes: NL_bin_38_GM001068

12. Undecaprenyl-diphosphatase (periplasm)
   H2O + Undecaprenyl diphosphate → H+ + Phosphate + Undecaprenyl phosphate  (extracellular space)
   Genes: NL_bin_38_GM001068

Genes: NL_bin_38_GM000486, NL_bin_38_GM000462, NL_bin_38_GM000582, NL_bin_38_GM001046, NL_bin_38_GM000003, NL_bin_38_GM001047, NL_bin_38_GM000481, NL_bin_38_GM001068

Subsystem: Cell Envelope Biosynthesis